Cardiolipin Biosynthesis CL(i-13:0/18:2(9Z,11Z)/i-12:0/i-24:0) (SMP0055063, PW055971)

Organism: Homo sapiens
Category: Disease

Summary:
Cardiolipin (CL) is an important component of the inner mitochondrial membrane where it constitutes about 20% of the total lipid composition. It is essential for the optimal function of numerous enzymes that are involved in mitochondrial energy metabolism. (Wikipedia) Cardiolipin biosynthesis occurs mainly in the mitochondria, but there also exists an alternative synthesis route for CDP-diacylglycerol that takes place in the endoplasmic reticulum. This second route may supplement this pathway. All membrane-localized enzymes are coloured dark green in the image. First, dihydroxyacetone phosphate (or glycerone phosphate) from glycolysis is used by the cytosolic enzyme glycerol-3-phosphate dehydrogenase [NAD(+)] to synthesize sn-glycerol 3-phosphate. Second, the mitochondrial outer membrane enzyme glycerol-3-phosphate acyltransferase esterifies an acyl-group to the sn-1 position of sn-glycerol 3-phosphate to form 1-acyl-sn-glycerol 3-phosphate (lysophosphatidic acid or LPA). Third, the enzyme 1-acyl-sn-glycerol-3-phosphate acyltransferase converts LPA into phosphatidic acid (PA or 1,2-diacyl-sn-glycerol 3-phosphate) by esterifying an acyl-group to the sn-2 position of the glycerol backbone. PA is then transferred to the inner mitochondrial membrane to continue cardiolipin synthesis. Fourth, magnesium-dependent phosphatidate cytidylyltransferase catalyzes the conversion of PA into CDP-diacylglycerol. Fifth, CDP-diacylglycerol--glycerol-3-phosphate 3-phosphatidyltransferase synthesizes phosphatidylglycerophosphate (PGP). Sixth, phosphatidylglycerophosphatase and protein-tyrosine phosphatase dephosphorylates PGP to form phosphatidylglycerol (PG). Last, cardiolipin synthase catalyzes the synthesis of cardiolipin by transferring a phosphatidyl group from a second CDP-diacylglycerol to PG. It requires a divalent metal cation cofactor. Newly synthesized cardiolipins undergo remodeling, a process carried out by the enzyme tafazzin. A mutated tafazzin gene disrupts this post-synthetic remodeling and causes Barth syndrome (BTHS), an X-linked human disease (PMID: 16973164). BTHS patients seem to lack acyl specificity and consequently, many potential cardiolipin species can exist (PMID: 16226238).

Steps:
1. NADH + Dihydroxyacetone phosphate + Hydrogen Ion => NAD + Glycerol 3-phosphate; catalyst: Glycerol-3-phosphate dehydrogenase [NAD(+)], cytoplasmic (GPD1)
2. Isotridecanoyl-CoA + Glycerol 3-phosphate => Coenzyme A + LPA(i-13:0/0:0); catalyst: Glycerol-3-phosphate acyltransferase 1, mitochondrial (GPAM)
3. LPA(i-13:0/0:0) + (9Z,11Z)-Octadecadienoyl-CoA => PA(i-13:0/18:2(9Z,11Z)) + Coenzyme A; catalyst: 1-acyl-sn-glycerol-3-phosphate acyltransferase epsilon (AGPAT5)
4. PA(i-13:0/18:2(9Z,11Z)) + Cytidine triphosphate => CDP-DG(i-13:0/18:2(9Z,11Z)) + Pyrophosphate; catalyst: Phosphatidate cytidylyltransferase 2 (CDS2); EC 2.7.7.41
5. CDP-DG(i-13:0/18:2(9Z,11Z)) + Glycerol 3-phosphate => Cytidine monophosphate + PGP(i-13:0/18:2(9Z,11Z)); catalyst: CDP-diacylglycerol--glycerol-3-phosphate 3-phosphatidyltransferase, mitochondrial (PGS1); EC 2.7.8.5
6. Water + PGP(i-13:0/18:2(9Z,11Z)) => PG(i-13:0/18:2(9Z,11Z)) + Phosphate; catalyst: Phosphatidylglycerophosphatase and protein-tyrosine phosphatase 1 (PTPMT1)
7. PG(i-13:0/18:2(9Z,11Z)) + CDP-DG(i-12:0/i-24:0) => CL(i-13:0/18:2(9Z,11Z)/i-12:0/i-24:0) + Cytidine monophosphate; catalyst: Cardiolipin synthase (CRLS1)

Linked pathways:
Glycolysis via Dihydroxyacetone phosphate

Proteins:
Phosphatidate cytidylyltransferase 2 (CDS2, O95674); Cardiolipin synthase (CRLS1, Q9UJA2); CDP-diacylglycerol--glycerol-3-phosphate 3-phosphatidyltransferase, mitochondrial (PGS1, Q32NB8); Glycerol-3-phosphate acyltransferase 1, mitochondrial (GPAM, Q9HCL2); Glycerol-3-phosphate dehydrogenase [NAD(+)], cytoplasmic (GPD1, P21695); Phosphatidylglycerophosphatase and protein-tyrosine phosphatase 1 (PTPMT1, Q8WUK0); 1-acyl-sn-glycerol-3-phosphate acyltransferase epsilon (AGPAT5, Q9NUQ2)

Metabolites:
(9Z,11Z)-Octadecadienoyl-CoA; CDP-DG(i-12:0/i-24:0); CDP-DG(i-13:0/18:2(9Z,11Z)); CL(i-13:0/18:2(9Z,11Z)/i-12:0/i-24:0); Coenzyme A; Cytidine monophosphate; Cytidine triphosphate; Dihydroxyacetone phosphate; Glycerol 3-phosphate; Hydrogen Ion; Isotridecanoyl-CoA; LPA(i-13:0/0:0); NAD; NADH; PA(i-13:0/18:2(9Z,11Z)); PG(i-13:0/18:2(9Z,11Z)); PGP(i-13:0/18:2(9Z,11Z)); Phosphate; Pyrophosphate; Water

References:
PMID 16678169, PMID 21173190, PMID 22409430, PMID 18238778, PMID 16460752, PMID 24549054, PMID 7772607, PMID 14702039, PMID 17974005